Bile acid metabolism in Escherichia coli 4 0522
Subsystem of AGORA2 Escherichia coli 4 0522, a genome-scale metabolic model of Escherichia coli 4 0522, version 2.01. It holds 6 reactions and 2 genes.

1. 7-alpha-hydroxysteroid dehydrogenase (7AHSDH)
   Cholate + NAD+ <-> 3alpha,12alpha-Dihydroxy-7-oxo-5beta-cholanate + H+ + NADH  (cytosol)

2. 7-alpha hydroxysteroid dehydrogenase, NAD+ dependent, cholate specific, periplasmatic (7AHSDHepp)
   Cholate [periplasm] + NAD+ [cytosol] <-> 3alpha,12alpha-Dihydroxy-7-oxo-5beta-cholanate [periplasm] + H+ [cytosol] + NADH [cytosol]

3. 7-alpha hydroxysteroid dehydrogenase, NAD+ dependent, chenodeoxycholate specific, periplasmatic (CDCA7aHSDHepp)
   chenodeoxycholate [periplasm] + NAD+ [cytosol] <-> 7-Dehydrochenodeoxycholate [periplasm] + H+ [cytosol] + NADH [cytosol]

4. Glycodeoxycholate hydrolysis by bile salt hydrolase (EC 3.5.1.24), periplasmatic (GDCABSHepp)
   Glycodeoxycholic Acid + H2O -> deoxycholic acid + Glycine + H+  (periplasm)

5. rxn03289 (HC01459OR)
   3alpha,7alpha,12alpha,24-Tetrahydroxy-5beta-cholestanoyl-CoA + NAD+ <-> 3alpha,7alpha,12alpha-trihydroxy-24-oxo-5beta-cholestan-26-oyl-CoA(4-) + H+ + NADH  (cytosol)
   Genes: EC40522_RS18425 or EC40522_RS01800

6. Taurodeoxycholate hydrolysis by bile salt hydrolase (EC 3.5.1.24), periplasmatic (TDCABSHepp)
   H2O + Taurodeoxycholic acid -> deoxycholic acid + Taurine  (periplasm)

Genes: EC40522_RS18425, EC40522_RS01800